A KEGG organism pathway
Organism: Microbacterium hominis (Prokaryotes > Bacteria > Actinomycetota > Microbacterium)
Projected from a reference pathway through KEGG orthologs, so not all of it need apply to this organism.
Only part of this genome's gene assignments is listed here.

[Reaction sequence 1 (genes listed for only part of it)]
(1) GMP => Guanosine. GMP + H2O <=> Guanosine + Orthophosphate (R01227, EC 3.1.3.5). Catalysed by 5'-nucleotidase: CXR34_02050.
(2) Guanosine <=> Guanine. Guanosine + Orthophosphate <=> Guanine + alpha-D-Ribose 1-phosphate (R02147, EC 2.4.2.1). Catalysed by purine-nucleoside phosphorylase: CXR34_01580.
(3) Guanine => Xanthine. Reaction R01676.
(4) Xanthine => Urate. Reaction R02103 or R02107.

[Further reactions]
  ADP => dADP. dADP + Thioredoxin disulfide + H2O <=> Thioredoxin + ADP (R02017, EC 1.17.4.1). Catalysed by ribonucleoside-diphosphate reductase beta chain: nrdF (CXR34_06565).
  GDP => dGDP. dGDP + Thioredoxin disulfide + H2O <=> GDP + Thioredoxin (R02019, EC 1.17.4.1). Catalysed by ribonucleoside-diphosphate reductase beta chain: nrdF.
  CDP => dCDP. dCDP + Thioredoxin disulfide + H2O <=> Thioredoxin + CDP (R02024, EC 1.17.4.1). Catalysed by ribonucleoside-diphosphate reductase beta chain: nrdF.
  UDP <=> dUDP. dUDP + Thioredoxin disulfide + H2O <=> Thioredoxin + UDP (R02018, EC 1.17.4.1). Catalysed by ribonucleoside-diphosphate reductase beta chain: nrdF.
  IMP => Inosine. IMP + H2O <=> Inosine + Orthophosphate (R01126, EC 3.1.3.5). Catalysed by 5'-nucleotidase: CXR34_02050.
  AMP => Adenosine. AMP + H2O <=> Adenosine + Orthophosphate (R00183, EC 3.1.3.5). Catalysed by 5'-nucleotidase: CXR34_02050.
  Inosine <=> Hypoxanthine. Inosine + Orthophosphate <=> Hypoxanthine + alpha-D-Ribose 1-phosphate (R01863, EC 2.4.2.1). Catalysed by purine-nucleoside phosphorylase: CXR34_01580.
  IMP => Xanthosine 5'-phosphate. IMP + NAD+ + H2O <=> Xanthosine 5'-phosphate + NADH + H+ (R01130, EC 1.1.1.205). Catalysed by IMP dehydrogenase: CXR34_14760.
  Adenine => Hypoxanthine. Adenine + H2O <=> Hypoxanthine + Ammonia (R01244, EC 3.5.4.2). Catalysed by adenine deaminase: add (CXR34_01360).
  Hypoxanthine => IMP. IMP + Diphosphate <=> Hypoxanthine + 5-Phospho-alpha-D-ribose 1-diphosphate (R01132, EC 2.4.2.8). Catalysed by hypoxanthine phosphoribosyltransferase: hpt (CXR34_16070).
  dGMP => Deoxyguanosine. dGMP + H2O <=> Deoxyguanosine + Orthophosphate (R01968, EC 3.1.3.5). Catalysed by 5'-nucleotidase: CXR34_02050.
  Deoxyguanosine <=> Guanine. Deoxyguanosine + Orthophosphate <=> Guanine + 2-Deoxy-D-ribose 1-phosphate (R01969, EC 2.4.2.1). Catalysed by purine-nucleoside phosphorylase: CXR34_01580.
  Guanine => GMP. GMP + Diphosphate <=> Guanine + 5-Phospho-alpha-D-ribose 1-diphosphate (R01229, EC 2.4.2.8). Catalysed by hypoxanthine phosphoribosyltransferase: hpt.
  Cytosine => Uracil. Cytosine + H2O <=> Uracil + Ammonia (R00974, EC 3.5.4.1). Catalysed by cytosine/creatinine deaminase: CXR34_05905.
  Uracil => UMP. UMP + Diphosphate <=> Uracil + 5-Phospho-alpha-D-ribose 1-diphosphate (R00966, EC 2.4.2.9). Catalysed by pyrimidine operon attenuation protein / uracil phosphoribosyltransferase: CXR34_10910.
  UMP => Uridine. UMP + H2O <=> Uridine + Orthophosphate (R00963, EC 3.1.3.5). Catalysed by 5'-nucleotidase: CXR34_02050.
  CMP => Cytidine. CMP + H2O <=> Cytidine + Orthophosphate (R00511, EC 3.1.3.5). Catalysed by 5'-nucleotidase: CXR34_02050.
  CMP <=> CDP. ATP + CMP <=> ADP + CDP (R00512, EC 2.7.4.25). Catalysed by CMP/dCMP kinase: cmk (CXR34_12155).
  dUMP => Deoxyuridine. dUMP + H2O <=> Deoxyuridine + Orthophosphate (R02102, EC 3.1.3.5). Catalysed by 5'-nucleotidase: CXR34_02050.
  dCMP => Deoxycytidine. dCMP + H2O <=> Deoxycytidine + Orthophosphate (R01664, EC 3.1.3.5). Catalysed by 5'-nucleotidase: CXR34_02050.
  dCMP <=> dCDP. ATP + dCMP <=> ADP + dCDP (R01665, EC 2.7.4.25). Catalysed by CMP/dCMP kinase: cmk.
  dTMP => Thymidine. dTMP + H2O <=> Thymidine + Orthophosphate (R01569, EC 3.1.3.5). Catalysed by 5'-nucleotidase: CXR34_02050.
  Adenosine <=> Adenine. Adenosine + Orthophosphate <=> Adenine + alpha-D-Ribose 1-phosphate (R01561, EC 2.4.2.1). Catalysed by purine-nucleoside phosphorylase: CXR34_01580.
  Xanthine => Xanthosine 5'-phosphate. Xanthosine 5'-phosphate + Diphosphate <=> Xanthine + 5-Phospho-alpha-D-ribose 1-diphosphate (R02142, EC 2.4.2.8). Catalysed by hypoxanthine phosphoribosyltransferase: hpt.
  Xanthosine 5'-phosphate => Xanthosine. Xanthosine 5'-phosphate + H2O <=> Xanthosine + Orthophosphate (R02719, EC 3.1.3.5). Catalysed by 5'-nucleotidase: CXR34_02050.
  Xanthosine <=> Xanthine. Xanthosine + Orthophosphate <=> Xanthine + alpha-D-Ribose 1-phosphate (R02297, EC 2.4.2.1). Catalysed by purine-nucleoside phosphorylase: CXR34_01580.
  XTP => Xanthosine 5'-phosphate. XTP + H2O <=> Xanthosine 5'-phosphate + Diphosphate (R02720, EC 3.6.1.66). Catalysed by XTP/dITP diphosphohydrolase: rdgB (CXR34_07715).
  dITP => 2'-Deoxyinosine 5'-phosphate. dITP + H2O <=> 2'-Deoxyinosine 5'-phosphate + Diphosphate (R03531, EC 3.6.1.66). Catalysed by XTP/dITP diphosphohydrolase: rdgB.
  2'-Deoxyinosine 5'-phosphate => Deoxyinosine. 2'-Deoxyinosine 5'-phosphate + H2O <=> Deoxyinosine + Orthophosphate (R12958, EC 3.1.3.5). Catalysed by 5'-nucleotidase: CXR34_02050.
  Deoxyinosine <=> Hypoxanthine. Deoxyinosine + Orthophosphate <=> Hypoxanthine + 2-Deoxy-D-ribose 1-phosphate (R02748, EC 2.4.2.1). Catalysed by purine-nucleoside phosphorylase: CXR34_01580.
  dAMP => Deoxyadenosine. dAMP + H2O <=> Deoxyadenosine + Orthophosphate (R02088, EC 3.1.3.5). Catalysed by 5'-nucleotidase: CXR34_02050.
  Deoxyadenosine <=> Adenine. Deoxyadenosine + Orthophosphate <=> Adenine + 2-Deoxy-D-ribose 1-phosphate (R02557, EC 2.4.2.1). Catalysed by purine-nucleoside phosphorylase: CXR34_01580.

This pathway is Nucleotide metabolism - Microbacterium hominis.
KEGG pathway mhos01232
Class: Pathway map

[Modules complete in this genome]
  Pyrimidine deoxyribonucleotide biosynthesis, UDP => dTTP (M00938)
